Path2Models BMID000000141108: genome-scale metabolic model of Aspergillus oryzae (strain ATCC 42149 / RIB 40)
Generated automatically from KEGG and MetaCyc with the SuBliMinaL Toolbox for the Path2Models project (PMID 24180668). The file also holds 1255 placeholder transport steps without genes, one for each metabolite, which are not listed.

The model has 1307 reactions, 2452 metabolites and 934 genes. Metabolites by compartment: intracellular 1210, extracellular 1209, biomass 33.
The model assigns no subsystems; reactions are grouped by the KEGG pathway of their KEGG reaction, so a group may be only a fragment of its pathway. Arrows are two-way because the pipeline did not curate directions.

Subsystems (reactions, genes):
- Purine metabolism: 82, 91
- Pyrimidine metabolism: 60, 65
- Glycerophospholipid metabolism: 47, 39
- Fatty acid biosynthesis: 45, 21
- Arginine and proline metabolism: 45, 45
- Tyrosine metabolism: 42, 40
- Glycolysis / Gluconeogenesis: 41, 56
- Cysteine and methionine metabolism: 41, 34
- Pyruvate metabolism: 40, 49
- Glycine, serine and threonine metabolism: 39, 44
- Amino sugar and nucleotide sugar metabolism: 35, 48
- Valine, leucine and isoleucine degradation: 35, 40
- Tryptophan metabolism: 34, 35
- Fatty acid degradation: 32, 21
- Fatty acid elongation: 31, 20
- Starch and sucrose metabolism: 30, 56
- Steroid biosynthesis: 30, 24
- Alanine, aspartate and glutamate metabolism: 30, 31
- Phenylalanine, tyrosine and tryptophan biosynthesis: 28, 22
- Galactose metabolism: 27, 27
- Citrate cycle (TCA cycle): 26, 41
- Carbon fixation pathways in prokaryotes: 26, 49
- One carbon pool by folate: 25, 15
- Methane metabolism: 24, 38
- Reactions with no subsystem: 24, 45
- Aminoacyl-tRNA biosynthesis: 24, 39
- Biosynthesis of unsaturated fatty acids: 23, 18
- N-Glycan biosynthesis: 23, 28
- Glyoxylate and dicarboxylate metabolism: 22, 35
- Glutathione metabolism: 22, 30
- Valine, leucine and isoleucine biosynthesis: 22, 15
- Pentose phosphate pathway: 21, 28
- Butanoate metabolism: 21, 33
- Sphingolipid metabolism: 21, 17
- Fructose and mannose metabolism: 20, 27
- Porphyrin and chlorophyll metabolism: 20, 21
- Folate biosynthesis: 20, 12
- Inositol phosphate metabolism: 19, 18
- Propanoate metabolism: 19, 21
- Carbon fixation in photosynthetic organisms: 18, 27
- Terpenoid backbone biosynthesis: 18, 19
- Lysine degradation: 17, 21
- Nitrogen metabolism: 17, 17
- Pantothenate and CoA biosynthesis: 17, 24
- Glycerolipid metabolism: 15, 22
- Lysine biosynthesis: 15, 14
- Histidine metabolism: 15, 16
- Nicotinate and nicotinamide metabolism: 15, 12
- Cyanoamino acid metabolism: 14, 22
- Phenylalanine metabolism: 14, 30
- Vitamin B6 metabolism: 14, 8
- Pentose and glucuronate interconversions: 13, 17
- Ubiquinone and other terpenoid-quinone biosynthesis: 13, 13
- beta-Alanine metabolism: 13, 20
- Various types of N-glycan biosynthesis: 13, 18
- Sulfur metabolism: 12, 11
- Ether lipid metabolism: 12, 12
- Riboflavin metabolism: 11, 19
- Glycosylphosphatidylinositol(GPI)-anchor biosynthesis: 10, 16
- Biotin metabolism: 10, 10
- Selenocompound metabolism: 9, 8
- alpha-Linolenic acid metabolism: 8, 5
- Thiamine metabolism: 8, 4
- Isoquinoline alkaloid biosynthesis: 7, 20
- Taurine and hypotaurine metabolism: 7, 15
- Arachidonic acid metabolism: 7, 8
- Chloroalkane and chloroalkene degradation: 7, 10
- Benzoate degradation: 6, 8
- Caffeine metabolism: 6, 2
- Styrene degradation: 6, 11
- Streptomycin biosynthesis: 6, 10
- Lipoic acid metabolism: 6, 3
- Ascorbate and aldarate metabolism: 5, 5
- Sesquiterpenoid and triterpenoid biosynthesis: 5, 4
- Carotenoid biosynthesis: 5, 2
- Geraniol degradation: 5, 6
- Synthesis and degradation of ketone bodies: 4, 7
- Betalain biosynthesis: 4, 6
- Tropane, piperidine and pyridine alkaloid biosynthesis: 4, 12
- Glycosaminoglycan degradation: 4, 3
- Primary bile acid biosynthesis: 4, 2
- Steroid hormone biosynthesis: 4, 1
- Phenylpropanoid biosynthesis: 4, 11
- Chlorocyclohexane and chlorobenzene degradation: 4, 5
- D-Glutamine and D-glutamate metabolism: 3, 6
- Glucosinolate biosynthesis: 3, 3
- C5-Branched dibasic acid metabolism: 3, 6
- Other types of O-glycan biosynthesis: 3, 4
- Aminobenzoate degradation: 2, 2
- Novobiocin biosynthesis: 2, 7
- Penicillin and cephalosporin biosynthesis: 2, 3
- Caprolactam degradation: 2, 3
- Peptidoglycan biosynthesis: 2, 1
- Linoleic acid metabolism: 2, 3
- Glycosphingolipid biosynthesis - globo series: 2, 4
- Fluorobenzoate degradation: 2, 2
- Phosphonate and phosphinate metabolism: 2, 2
- Glycosphingolipid biosynthesis - ganglio series: 2, 1
- Polycyclic aromatic hydrocarbon degradation: 2, 5
- Retinol metabolism: 2, 5
- Insect hormone biosynthesis: 1, 1
- Atrazine degradation: 1, 1
- Indole alkaloid biosynthesis: 1, 1
- Tetracycline biosynthesis: 1, 1
- Aflatoxin biosynthesis: 1, 1
- Polyketide sugar unit biosynthesis: 1, 1
- Biosynthesis of vancomycin group antibiotics: 1, 1
- Zeatin biosynthesis: 1, 1
- Dioxin degradation: 1, 5
- Naphthalene degradation: 1, 5
- Butirosin and neomycin biosynthesis: 1, 3
- Biosynthesis of ansamycins: 1, 3
- Limonene and pinene degradation: 1, 1

Biomass reaction BIOMASS_REACTION: glycine + L-tyrosine zwitterion + L-aspartate(1-) + L-lysinium(1+) + L-threonine zwitterion + L-isoleucine zwitterion + L-leucine zwitterion + L-valine zwitterion + L-argininium(1+) + L-asparagine zwitterion + glutamate(1-) + L-glutamine zwitterion + L-proline + L-histidine zwitterion + L-alanine zwitterion + L-serine + L-cysteine zwitterion + L-methionine zwitterion + L-phenylalanine + L-tryptophan zwitterion + AMP + GMP(3-) + CMP + UMP(2-) + dAMP + dGMP(2-) + dCMP(2-) + dTMP + glycogen + ATP => ADP + phosphate + biomass